Pyruvate metabolism in Lacticaseibacillus rhamnosus
Subsystem of Lactobacillus rhamnosus strain Lrh13 (Tjmoutinho/Lactobacillus), a genome-scale metabolic model of Lacticaseibacillus rhamnosus. It holds 10 reactions and 19 genes.
The model file names no subsystems; reactions are grouped by the subsystem or pathway that their identifiers have in BiGG, VMH, KEGG or MetaCyc, so a group may be only a fragment of its pathway.

1. (R)-Lactate:ferricytochrome-c 2-oxidoreductase (rxn00146_c), EC 1.1.2.4
   2 Cytochrome c3+ + D-Lactate <=> Pyruvate + 2 H+ + 2 Cytochrome c2+  (cytosol)
   Genes: 47715_._168_._peg_._1092 or 47715_._168_._peg_._305

2. Pyruvate:oxygen 2-oxidoreductase (phosphorylating) (rxn00152_c), EC 1.2.3.3
   O2 + Phosphate + Pyruvate + H+ => CO2 + H2O2 + Acetylphosphate  (cytosol)
   Genes: 47715_._168_._peg_._289 or 47715_._168_._peg_._423

3. (R)-Lactate:NAD+ oxidoreductase (rxn00500_c), EC 1.1.1.28
   NAD + D-Lactate <=> NADH + Pyruvate + H+  (cytosol)
   Genes: (47715_._168_._peg_._1092 or 47715_._168_._peg_._305) or (47715_._168_._peg_._1092 or 47715_._168_._peg_._305)

4. (S)-Lactate:ferricytochrome-c 2-oxidoreductase (rxn00145_c), EC 1.1.2.3
   2 Cytochrome c3+ + L-Lactate <=> Pyruvate + 2 H+ + 2 Cytochrome c2+  (cytosol)
   Genes: 47715_._168_._peg_._1308 or 47715_._168_._peg_._1406 or 47715_._168_._peg_._2164 or 47715_._168_._peg_._804

5. ATP:pyruvate,phosphate phosphotransferase (rxn00151_c), EC 2.7.9.1
   ATP + Phosphate + Pyruvate <=> PPi + AMP + Phosphoenolpyruvate + 2 H+  (cytosol)
   Genes: 47715_._168_._peg_._2526

6. Acetyl-CoA:formate C-acetyltransferase (rxn00157_c), EC 2.3.1.54
   Acetyl-CoA + Formate <=> CoA + Pyruvate  (cytosol)
   Genes: 47715_._168_._peg_._2085 or 47715_._168_._peg_._2084

7. oxaloacetate carboxy-lyase (pyruvate-forming) (rxn00162_c), EC 1.1.1.38, 1.1.1.40, 4.1.1.112
   Oxaloacetate + H+ => CO2 + Pyruvate  (cytosol)
   Genes: 47715_._168_._peg_._2205 or 47715_._168_._peg_._2196 or 47715_._168_._peg_._2197 or 47715_._168_._peg_._1903

8. (S)-malate:NAD+ oxidoreductase (decarboxylating) (rxn00159_c), EC 1.1.1.38, 1.1.1.39
   NAD + L-Malate => NADH + CO2 + Pyruvate  (cytosol)
   Genes: 47715_._168_._peg_._2307

9. (S)-Malate:NADP+ oxidoreductase(oxaloacetate-decarboxylating) (rxn00161_c), EC 1.1.1.40
   NADP + L-Malate => NADPH + CO2 + Pyruvate  (cytosol)
   Genes: 47715_._168_._peg_._2414

10. (S)-lactate acetaldehyde-lyase (formate-forming) (rxn00542_c), EC 4.1.2.36
   L-Lactate <=> Formate + Acetaldehyde  (cytosol)
   Genes: 47715_._168_._peg_._1685 or 47715_._168_._peg_._2629